bin_145 (David-Lee86/min-com-choc): urea degradation I
Organism: an organism or community that the file does not name
3 reactions and 1 gene.

reaction | equation | compartment | EC | gene rule | PMID
Urea carboxylase | ATP + urea + CO2 + H2O -> 2 H+ + ADP + phosphate + urea-1-carboxylate | cytosol | - | bin_145_contig27_17626_18555_+ | -
RXN-20065 | urea-1-carboxylate + H2O -> 2 carbamate + H+ | cytosol | - | - | -
cyanase | carbamate + 2 H+ -> CO2 + ammonium | cytosol | - | - | -